One subsystem of Path2Models BMID000000141738, a genome-scale metabolic model of Xanthomonas axonopodis pv. citri (strain 306): 2 reactions and 7 genes.
The model assigns no subsystems; reactions are grouped by the KEGG pathway of their KEGG reaction, so a group may be only a fragment of its pathway. Arrows are two-way because the pipeline did not curate directions.

- 2-oxoglutarate + L-tyrosine zwitterion <=> 3-(4-hydroxyphenyl)pyruvate + L-glutamate in the intracellular. L-tyrosine:2-oxoglutarate aminotransferase (EC 2.6.1.1, 2.6.1.5, 2.6.1.57, 2.6.1.9), encoded by XAC1626 or XAC1830 or XAC3423 or XAC0125 or MetaCyc_GH55_125_MONOMER.
- prephenate + NAD(+) <=> NADH(2-) + CO(2) + 3-(4-hydroxyphenyl)pyruvate in the intracellular. Prephenate:NAD+ oxidoreductase(decarboxylating) (EC 1.3.1.12, 1.3.1.43, 1.3.1.52), encoded by XAC1525 or MetaCyc_GH55_1525_MONOMER.

Subsystem: Novobiocin biosynthesis